# Carbon fixation in photosynthetic organisms - Helicobacter pylori 35A
KEGG pathway hpo00710
Organism: Helicobacter pylori 35A (Prokaryotes > Bacteria > Campylobacterota > Helicobacter)
Projected from a reference pathway through KEGG orthologs, so not all of it need apply to this organism.
Class: Metabolism > Energy metabolism

[Reductive pentose phosphate cycle (Calvin cycle) (module M00165, partly present)]
1) CO2 + D-Ribulose 1,5-bisphosphate => 3-Phospho-D-glycerate. Reaction R00024. No gene is listed for this step.
2) 3-Phospho-D-glycerate => 3-Phospho-D-glyceroyl phosphate. ATP + 3-Phospho-D-glycerate <=> ADP + 3-Phospho-D-glyceroyl phosphate (R01512, EC 2.7.2.3). Catalysed by phosphoglycerate kinase: pgk (HMPREF4655_20271).
3) 3-Phospho-D-glyceroyl phosphate => D-Glyceraldehyde 3-phosphate. D-Glyceraldehyde 3-phosphate + Orthophosphate + NAD+ <=> 3-Phospho-D-glyceroyl phosphate + NADH + H+ (R01061, EC 1.2.1.12). Catalysed by glyceraldehyde 3-phosphate dehydrogenase (phosphorylating): gap (HMPREF4655_20270), gap (HMPREF4655_21154).
4) D-Glyceraldehyde 3-phosphate <=> Glycerone phosphate (R01015, EC 5.3.1.1). Catalysed by triosephosphate isomerase (TIM): tpiA (HMPREF4655_20434).
5) D-Glyceraldehyde 3-phosphate + Glycerone phosphate => D-Fructose 1,6-bisphosphate. D-Fructose 1,6-bisphosphate <=> Glycerone phosphate + D-Glyceraldehyde 3-phosphate (R01068, EC 4.1.2.13). Catalysed by fructose-bisphosphate aldolase, class II: fba (HMPREF4655_20418).
6) D-Fructose 1,6-bisphosphate => D-Fructose 6-phosphate. D-Fructose 1,6-bisphosphate + H2O <=> D-Fructose 6-phosphate + Orthophosphate (R00762, EC 3.1.3.11). Catalysed by fructose-1,6-bisphosphatase I: fbp (HMPREF4655_20148).
7) D-Fructose 6-phosphate + D-Glyceraldehyde 3-phosphate <=> D-Erythrose 4-phosphate + D-Xylulose 5-phosphate (R01067, EC 2.2.1.1). Catalysed by transketolase: tkt (HMPREF4655_20604).
8) D-Erythrose 4-phosphate + Glycerone phosphate => Sedoheptulose 1,7-bisphosphate. Sedoheptulose 1,7-bisphosphate <=> Glycerone phosphate + D-Erythrose 4-phosphate (R01829, EC 4.1.2.13). Catalysed by fructose-bisphosphate aldolase, class II: fba.
9) From the product of step 7: D-Erythrose 4-phosphate + D-Fructose 6-phosphate => Sedoheptulose 7-phosphate + D-Glyceraldehyde 3-phosphate. Sedoheptulose 7-phosphate + D-Glyceraldehyde 3-phosphate <=> D-Erythrose 4-phosphate + D-Fructose 6-phosphate (R08575, EC 2.2.1.2). Catalysed by transaldolase: tal (HMPREF4655_20093).
10) From the product of step 8: Sedoheptulose 1,7-bisphosphate => Sedoheptulose 7-phosphate. Reaction R01845. No gene is listed for this step.
11) Sedoheptulose 7-phosphate + D-Glyceraldehyde 3-phosphate <=> D-Ribose 5-phosphate + D-Xylulose 5-phosphate (R01641, EC 2.2.1.1). Catalysed by transketolase: tkt.
12) D-Ribose 5-phosphate <=> D-Ribulose 5-phosphate (R01056, EC 5.3.1.6). Catalysed by ribose 5-phosphate isomerase B: rpiB (HMPREF4655_21027).
13) From the product of step 11: D-Xylulose 5-phosphate => D-Ribulose 5-phosphate. D-Ribulose 5-phosphate <=> D-Xylulose 5-phosphate (R01529, EC 5.1.3.1). Catalysed by ribulose-phosphate 3-epimerase: rpe (HMPREF4655_20147).
14) D-Ribulose 5-phosphate => D-Ribulose 1,5-bisphosphate. Reaction R01523. No gene is listed for this step.
